One subsystem of v4.1.2 (JBiaggi/GECKO), a genome-scale metabolic model of Yarrowia lipolytica: 12 reactions and 9 genes.

reaction | equation | compartment | EC | gene rule | PMID
3,4-dihydroxy-2-butanone-4-phosphate synthase | 0.878333 prot_Q6CF99 + D-ribulose 5-phosphate => 2-hydroxy-3-oxobutyl phosphate + formate + H+ | cytoplasm | 4.1.99.12 | YALI0B08965g | 12595523
riboflavin synthase | 65.7346 prot_Q6CH62 + 2-hydroxy-3-oxobutyl phosphate + 5-amino-6-(D-ribitylamino)uracil => 6,7-dimethyl-8-(1-D-ribityl)lumazine + 2 H2O + phosphate | cytoplasm | 2.5.1.78 | YALI0A12045g | -
riboflavin synthase | 51.1985 prot_Q6CDE7 + 2 6,7-dimethyl-8-(1-D-ribityl)lumazine => 5-amino-6-(D-ribitylamino)uracil + riboflavin | cytoplasm | 2.5.1.9 | YALI0C01111g | -
riboflavin kinase | 60.6111 prot_Q6CG11 + ATP + riboflavin => ADP + FMN + H+ | cytoplasm | 2.7.1.26 | YALI0B01826g | -
FMN adenylyltransferase | 9305.56 prot_Q6C7T3 + ATP + FMN + H+ => diphosphate + FAD | cytoplasm | 2.7.7.2 | YALI0D25564g | -
acid phosphatase (secreted) | 1.26682 prot_Q6CCS5 [cytoplasm] + FMN [extracellular] + H2O [extracellular] => phosphate [extracellular] + riboflavin [extracellular] | several | 3.1.3.2 | YALI0C06930g | 13405892
GTP cyclohydrolase II | 0.022302 prot_Q6C7A9 + GTP + 3 H2O => 2,5-diamino-4-hydroxy-6-(5-phosphoribosylamino)pyrimidine + diphosphate + formate + 2 H+ | cytoplasm | 3.5.4.25 | YALI0E02288g | -
2,5-diamino-6-ribosylamino-4(3H)-pyrimidinone 5'-phosphate reductase (NADPH) | 11545.4 prot_Q6CA24 + 2,5-diamino-4-hydroxy-6-(5-phosphoribosylamino)pyrimidine + H+ + NADPH => 2,5-diamino-6-(5-phosphono)ribitylamino-4(3H)-pyrimidinone + NADP(+) | cytoplasm | 1.1.1.302 | YALI0D06501g | 9068650
2,5-diamino-6-ribitylamino-4(3H)-pyrimidinone 5'-phosphate deaminase | 192.079 prot_Q6C1Z1 + 2,5-diamino-6-(5-phosphono)ribitylamino-4(3H)-pyrimidinone + H+ + H2O => 5-amino-6-(5-phosphoribitylamino)uracil + ammonium | cytoplasm | 3.5.4.26, 5.4.99.28 | YALI0F12199g | 9068650
riboflavin kinase | 60.6111 prot_Q6CG11 [cytoplasm] + ATP [mitochondrion] + riboflavin [mitochondrion] => ADP [mitochondrion] + FMN [mitochondrion] + H+ [mitochondrion] | several | 2.7.1.26 | YALI0B01826g | -
thiamin diphosphatase | 1.21824 prot_Q6CCS5 [cytoplasm] + 2 H2O [extracellular] + TDP [extracellular] => H+ [extracellular] + 2 phosphate [extracellular] + thiamine [extracellular] | several | 3.1.3.2 | YALI0C06930g | -
thiamin phosphatase | 1.21824 prot_Q6CCS5 [cytoplasm] + H2O [extracellular] + TMP [extracellular] => phosphate [extracellular] + thiamine [extracellular] | several | 3.1.3.2 | YALI0C06930g | -

Genes: YALI0F12199g, YALI0D06501g, YALI0B08965g, YALI0C06930g, YALI0D25564g, YALI0E02288g, YALI0B01826g, YALI0A12045g, YALI0C01111g

Subsystem: Riboflavin metabolism